One subsystem of 512314.0 (lanl/friendlyNets), a genome-scale metabolic model of uncultured Roseburia sp.: 3 reactions and 6 genes.
The model file names no subsystems; reactions are grouped by the subsystem or pathway that their identifiers have in BiGG, VMH, KEGG or MetaCyc, so a group may be only a fragment of its pathway.

1. dTDPglucose 4,6-hydro-lyase, EC 4.2.1.46
   dTDPglucose → dTDP-4-oxo-6-deoxy-D-glucose + H2O  (cytosol)
   Genes: SCI10607.1 or SCI84411.1

2. myo-Inositol:NAD+ 2-oxidoreductase, EC 1.1.1.18
   L-Inositol + NAD ⇌ 2-Inosose + NADH + H+  (cytosol)
   Genes: SCI88343.1 or SCI99634.1 or SCI88521.1

3. ATP:D-glucose 6-phosphotransferase, EC 2.7.1.1, 2.7.1.2
   ATP + D-Glucose → ADP + H+ + D-glucose-6-phosphate  (cytosol)
   Genes: SCJ00511.1

Genes: SCI10607.1, SCI84411.1, SCI88343.1, SCI99634.1, SCI88521.1, SCJ00511.1

Subsystem: Streptomycin biosynthesis